709_or_mb1_mdr_rdr_dp_mb2_lib_bz_fix (JorgeAEP/JorgeEspejel_MasterThesis): Glyoxylate and dicarboxylate metabolism
Organism: an organism or community that the file does not name
4 reactions and 6 genes.
The model file names no subsystems; reactions are grouped by the subsystem or pathway that their identifiers have in BiGG, VMH, KEGG or MetaCyc, so a group may be only a fragment of its pathway.

1. Glycolate oxidase (GLYCTO1), EC 1.1.3.15
   Glycolate + O2 → Glyoxylate + Hydrogen peroxide  (cytosol)
   Genes: BFONLB_02703 or BFONLB_04567 or BFONLB_04568
   Rhea 25311, 25312; KEGG R00475; MetaNetX MNXR100338

2. Glyoxylate oxidase (GLXO1)
   Glyoxylate + H2O + NAD+ → 2 H+ + NADH + Oxalate  (cytosol)
   Genes: BFONLB_03067
   MetaNetX MNXR100304

3. Serine-glyoxilate aminotransferase (SPT_syn), EC 2.6.1.45
   Glyoxylate + L-Serine ⇌ Glycine + Hydroxypyruvate  (cytosol)
   Rhea 19125, 19126; KEGG R00588; MetaNetX MNXR104361

4. Glycine oxidase (GLYO1), EC 1.4.3.19, 1.4.3.3
   Glycine + H2O + O2 → Glyoxylate + Hydrogen peroxide + Ammonium  (cytosol)
   Genes: BFONLB_03188 or BFONLB_05122
   Rhea 11532, 11533; KEGG R00366; MetaNetX MNXR100352